A KEGG organism pathway
Organism: Acidovorax carolinensis P3 (Prokaryotes > Bacteria > Betaproteobacteria > Acidovorax)
Derived from the reference map by orthology, which does not show that the pathway is active here.

Genes:
* CBP35_16420: molecular chaperone HtpG [K04079]
* CBP35_05120: heat-shock protein Hsp20 [K13993]
* CBP35_12340: molecular chaperone [K13993]

Name of this pathway: Protein processing in endoplasmic reticulum - Acidovorax carolinensis P3
KEGG pathway acis04141
Class: Genetic Information Processing > Folding, sorting and degradation
